Drug metabolism - other enzymes in Gardnerella vaginalis
Subsystem of 2702.511 (emmamglass/bacterialvaginosis_interactions), a genome-scale metabolic model of Gardnerella vaginalis. It holds 5 reactions and 4 genes.
The model file names no subsystems; reactions are grouped by the subsystem or pathway that their identifiers have in BiGG, VMH, KEGG or MetaCyc, so a group may be only a fragment of its pathway.
Gene identifiers with a prefix, such as gvg:HMPREF0421_20441, appear to be sequence matches in KEGG and can belong to other species.

1. 6-Methylthiopurine 5'-Monophosphate Ribonucleotide:Diphosphate Phospho-D-Ribosyltransferase, EC 2.4.2.8
   6-Methylmercaptopurine + PRPP <=> 6-Methylthioinosine-5'-monophosphate + PPi + H+  (cytosol)
   Genes: gvg:HMPREF0421_20441

2. 6-Thioinosine 5'-Monophosphate:Diphosphate Phospho-D-Ribosyltransferase, EC 2.4.2.8
   Mercaptopurine + PRPP <=> 6-Thioinosine 5'-monophosphate + PPi + H+  (cytosol)
   Genes: gvg:HMPREF0421_20441

3. 6-thioinosine 5'-monophosphate:NAD+ oxidoreductase, EC 1.1.1.205
   H2O + NAD + 6-Thioinosine 5'-monophosphate <=> 6-Thioxanthine 5'-monophosphate + NADH + H+  (cytosol)
   Genes: gvg:HMPREF0421_20943 or gvh:HMPREF9231_0768

4. 6-Thioxanthine 5'-Monophosphate:L-Glutamine Amido-Ligase (Amp-Forming), EC 6.3.5.2
   H2O + ATP + L-Glutamine + 6-Thioxanthine 5'-monophosphate <=> 6-Thioguanosine monophosphate + PPi + AMP + L-Glutamate + 3 H+  (cytosol)
   Genes: gvh:HMPREF9231_0973

5. 6-Thioguanosine Monophosphate:Diphosphate Phospho-D-Ribosyltransferase, EC 2.4.2.8
   Thioguanine + PRPP <=> 6-Thioguanosine monophosphate + PPi + H+  (cytosol)
   Genes: gvg:HMPREF0421_20441